A KEGG organism pathway
Organism: Hydrogenobacter thermophilus (Prokaryotes > Bacteria > Aquificota > Hydrogenobacter)
Projected from a reference pathway through KEGG orthologs, so not all of it need apply to this organism.

## Reaction sequence 1
Step 1: Malonyl-[acyl-carrier protein] => Malonyl-[acp] methyl ester. S-Adenosyl-L-methionine + Malonyl-[acyl-carrier protein] <=> S-Adenosyl-L-homocysteine + Malonyl-[acp] methyl ester (R09543, EC 2.1.1.197). Catalysed by malonyl-CoA O-methyltransferase: bioC (HTH_1858).
Step 2: Malonyl-[acp] methyl ester => 3-Ketoglutaryl-[acp] methyl ester. Malonyl-[acp] methyl ester + Malonyl-[acyl-carrier protein] <=> 3-Ketoglutaryl-[acp] methyl ester + CO2 + Acyl-carrier protein (R10115, EC 2.3.1.179). Catalysed by 3-oxoacyl-[acyl-carrier-protein] synthase II: HTH_0246.
Step 3: 3-Ketoglutaryl-[acp] methyl ester => 3-Hydroxyglutaryl-[acp] methyl ester. 3-Ketoglutaryl-[acp] methyl ester + NADPH + H+ <=> 3-Hydroxyglutaryl-[acp] methyl ester + NADP+ (R10116, EC 1.1.1.100). Catalysed by 3-oxoacyl-[acyl-carrier protein] reductase: fabG (HTH_0488).
Step 4: 3-Hydroxyglutaryl-[acp] methyl ester => Enoylglutaryl-[acp] methyl ester. 3-Hydroxyglutaryl-[acp] methyl ester <=> Enoylglutaryl-[acp] methyl ester + H2O (R10117, EC 4.2.1.59). Catalysed by 3-hydroxyacyl-[acyl-carrier-protein] dehydratase: fabZ (HTH_0631).
Step 5: Enoylglutaryl-[acp] methyl ester => Glutaryl-[acp] methyl ester. Enoylglutaryl-[acp] methyl ester + NADPH + H+ <=> Glutaryl-[acp] methyl ester + NADP+ (R10118, EC 1.3.1.10). Catalysed by enoyl-[acyl-carrier protein] reductase I: fabI (HTH_0009).
Step 6: Glutaryl-[acp] methyl ester => 3-Ketopimeloyl-[acp] methyl ester. Glutaryl-[acp] methyl ester + Malonyl-[acyl-carrier protein] <=> 3-Ketopimeloyl-[acp] methyl ester + CO2 + Acyl-carrier protein (R10119, EC 2.3.1.179). Catalysed by 3-oxoacyl-[acyl-carrier-protein] synthase II: HTH_0246.
Step 7: 3-Ketopimeloyl-[acp] methyl ester => 3-Hydroxypimeloyl-[acp] methyl ester. 3-Ketopimeloyl-[acp] methyl ester + NADPH + H+ <=> 3-Hydroxypimeloyl-[acp] methyl ester + NADP+ (R10120, EC 1.1.1.100). Catalysed by 3-oxoacyl-[acyl-carrier protein] reductase: fabG.
Step 8: 3-Hydroxypimeloyl-[acp] methyl ester => Enoylpimeloyl-[acp] methyl ester. 3-Hydroxypimeloyl-[acp] methyl ester <=> Enoylpimeloyl-[acp] methyl ester + H2O (R10121, EC 4.2.1.59). Catalysed by 3-hydroxyacyl-[acyl-carrier-protein] dehydratase: fabZ.
Step 9: Enoylpimeloyl-[acp] methyl ester => Pimeloyl-[acyl-carrier protein] methyl ester. Enoylpimeloyl-[acp] methyl ester + NADPH + H+ <=> Pimeloyl-[acyl-carrier protein] methyl ester + NADP+ (R10122, EC 1.3.1.10). Catalysed by enoyl-[acyl-carrier protein] reductase I: fabI.
Step 10: Pimeloyl-[acyl-carrier protein] methyl ester => Pimeloyl-[acyl-carrier protein]. Pimeloyl-[acyl-carrier protein] methyl ester + H2O <=> Pimeloyl-[acyl-carrier protein] + Methanol (R09725, EC 3.1.1.85). Catalysed by pimeloyl-[acyl-carrier protein] methyl ester esterase: bioH (HTH_1859).

## Reaction sequence 2
Step 1: UMP <=> UDP. ATP + UMP <=> ADP + UDP (R00158, EC 2.7.4.22). Catalysed by uridylate kinase: pyrH (HTH_0692).
Step 2: UDP <=> UTP. ATP + UDP <=> ADP + UTP (R00156, EC 2.7.4.6). Catalysed by nucleoside-diphosphate kinase: ndk (HTH_0066).
Step 3: UTP => CTP. ATP + UTP + Ammonia <=> ADP + Orthophosphate + CTP (R00571, EC 6.3.4.2). Catalysed by CTP synthase: pyrG (HTH_1455). Alternatively: ATP + UTP + L-Glutamine + H2O <=> ADP + Orthophosphate + CTP + L-Glutamate (R00573, EC 6.3.4.2). Catalysed by CTP synthase: pyrG.
Step 4: CTP <=> CDP. ATP + CDP <=> ADP + CTP (R00570, EC 2.7.4.6). Catalysed by nucleoside-diphosphate kinase: ndk.

## Reaction sequence 3
Step 1: L-Aspartate => Iminoaspartate. L-Aspartate + Oxygen <=> Iminoaspartate + Hydrogen peroxide (R00481, EC 1.4.3.16). Catalysed by L-aspartate oxidase: HTH_0323.
Step 2: Iminoaspartate => Quinolinate. Quinolinate + 2 H2O + Orthophosphate <=> Iminoaspartate + Glycerone phosphate (R04292, EC 2.5.1.72). Catalysed by quinolinate synthase: nadA (HTH_0069).
Step 3: Quinolinate => Nicotinate D-ribonucleotide. Nicotinate D-ribonucleotide + Diphosphate + CO2 <=> Quinolinate + 5-Phospho-alpha-D-ribose 1-diphosphate (R03348, EC 2.4.2.19). Catalysed by nicotinate-nucleotide pyrophosphorylase (carboxylating): nadC (HTH_0640).
Step 4: Nicotinate D-ribonucleotide => Deamino-NAD+. ATP + Nicotinate D-ribonucleotide <=> Diphosphate + Deamino-NAD+ (R03005, EC 2.7.7.18). Catalysed by nicotinate-nucleotide adenylyltransferase: nadD (HTH_1511).
Step 5: Deamino-NAD+ => NAD+. ATP + Deamino-NAD+ + L-Glutamine + H2O <=> AMP + Diphosphate + NAD+ + L-Glutamate (R00257, EC 6.3.5.1). Catalysed by NAD+ synthase (glutamine-hydrolysing): nadE (HTH_0425).

## Reaction sequence 4
Step 1: L-Valine <=> 3-Methyl-2-oxobutanoic acid. L-Valine + 2-Oxoglutarate <=> 3-Methyl-2-oxobutanoic acid + L-Glutamate (R01214, EC 2.6.1.42). Catalysed by branched-chain amino acid aminotransferase: HTH_0234.
Step 2: 3-Methyl-2-oxobutanoic acid => 2-Dehydropantoate. 5,10-Methylenetetrahydrofolate + 3-Methyl-2-oxobutanoic acid + H2O <=> Tetrahydrofolate + 2-Dehydropantoate (R01226, EC 2.1.2.11). Catalysed by 3-methyl-2-oxobutanoate hydroxymethyltransferase: panB (HTH_1044).
Step 3: 2-Dehydropantoate => (R)-Pantoate. (R)-Pantoate + NADP+ <=> 2-Dehydropantoate + NADPH + H+ (R02472, EC 1.1.1.169). Catalysed by 2-dehydropantoate 2-reductase: HTH_1264.
Step 4: New starting compound: L-Aspartate => beta-Alanine. L-Aspartate <=> beta-Alanine + CO2 (R00489, EC 4.1.1.11). Catalysed by aspartate 1-decarboxylase: panD (HTH_0668).
Step 5: (R)-Pantoate + beta-Alanine => Pantothenate. ATP + (R)-Pantoate + beta-Alanine <=> AMP + Diphosphate + Pantothenate (R02473, EC 6.3.2.1). Catalysed by pantoate--beta-alanine ligase: panC (HTH_0647).

## Reaction sequence 5
Step 1: Pantothenate => D-4'-Phosphopantothenate. ATP + Pantothenate <=> ADP + D-4'-Phosphopantothenate (R03018, EC 2.7.1.33). Catalysed by type III pantothenate kinase: HTH_1472.
Step 2: D-4'-Phosphopantothenate => (R)-4'-Phosphopantothenoyl-L-cysteine. CTP + D-4'-Phosphopantothenate + L-Cysteine <=> CMP + Diphosphate + (R)-4'-Phosphopantothenoyl-L-cysteine (R04231, EC 6.3.2.5). Catalysed by phosphopantothenoylcysteine decarboxylase / phosphopantothenate---cysteine ligase: dfp (HTH_1735).
Step 3: (R)-4'-Phosphopantothenoyl-L-cysteine => Pantetheine 4'-phosphate. (R)-4'-Phosphopantothenoyl-L-cysteine <=> Pantetheine 4'-phosphate + CO2 (R03269, EC 4.1.1.36). Catalysed by phosphopantothenoylcysteine decarboxylase / phosphopantothenate---cysteine ligase: dfp.
Step 4: Pantetheine 4'-phosphate => Dephospho-CoA. ATP + Pantetheine 4'-phosphate <=> Diphosphate + Dephospho-CoA (R03035, EC 2.7.7.3). Catalysed by pantetheine-phosphate adenylyltransferase: HTH_0684.
Step 5: Dephospho-CoA => CoA. ATP + Dephospho-CoA <=> ADP + CoA (R00130, EC 2.7.1.24). Catalysed by dephospho-CoA kinase: HTH_0964.

## Reaction sequence 6
Step 1: Pimeloyl-[acyl-carrier protein] => 8-Amino-7-oxononanoate. Pimeloyl-[acyl-carrier protein] + L-Alanine <=> 8-Amino-7-oxononanoate + Acyl-carrier protein + CO2 (R10124, EC 2.3.1.47). Catalysed by 8-amino-7-oxononanoate synthase: bioF (HTH_1352).
Step 2: New starting compound: Pimeloyl-CoA => 8-Amino-7-oxononanoate. Pimeloyl-CoA + L-Alanine <=> 8-Amino-7-oxononanoate + CoA + CO2 (R03210, EC 2.3.1.47). Catalysed by 8-amino-7-oxononanoate synthase: bioF.
Step 3: 8-Amino-7-oxononanoate => 7,8-Diaminononanoate. S-Adenosyl-L-methionine + 8-Amino-7-oxononanoate <=> S-Adenosyl-4-methylthio-2-oxobutanoate + 7,8-Diaminononanoate (R03231, EC 2.6.1.62). Catalysed by adenosylmethionine---8-amino-7-oxononanoate aminotransferase: bioA (HTH_0097).
Step 4: 7,8-Diaminononanoate => Dethiobiotin. ATP + 7,8-Diaminononanoate + CO2 <=> ADP + Orthophosphate + Dethiobiotin (R03182, EC 6.3.3.3). Catalysed by dethiobiotin synthetase: bioD (HTH_1254).
Step 5: Dethiobiotin => Biotin. Dethiobiotin + Sulfur donor + 2 S-Adenosyl-L-methionine + 2 e- + 2 H+ <=> Biotin + 2 L-Methionine + 2 5'-Deoxyadenosine (R01078, EC 2.8.1.6). Catalysed by biotin synthase: bioB (HTH_1272), HTH_1871.

## Reaction sequence 7
Step 1: GTP => (8S)-3',8-Cyclo-7,8-dihydroguanosine 5'-triphosphate. GTP + S-Adenosyl-L-methionine + Reduced acceptor <=> (8S)-3',8-Cyclo-7,8-dihydroguanosine 5'-triphosphate + 5'-Deoxyadenosine + L-Methionine + Acceptor (R09394, EC 4.1.99.22). Catalysed by GTP 3',8-cyclase: moaA (HTH_1184).
Step 2: (8S)-3',8-Cyclo-7,8-dihydroguanosine 5'-triphosphate => Precursor Z. (8S)-3',8-Cyclo-7,8-dihydroguanosine 5'-triphosphate + H2O <=> Precursor Z + Diphosphate (R11372, EC 4.6.1.17). Catalysed by cyclic pyranopterin monophosphate synthase: moaC (HTH_1168).
Step 3: Precursor Z => Molybdopterin. Precursor Z + 2 Thiocarboxy-[sulfur-carrier protein] <=> Molybdopterin + 2 Sulfur-carrier protein (R09395, EC 2.8.1.12). Catalysed by molybdopterin synthase catalytic subunit: moaE (HTH_1185).
Step 4: Molybdopterin => Adenylated molybdopterin. ATP + Molybdopterin <=> Diphosphate + Adenylated molybdopterin (R09726, EC 2.7.7.75). Catalysed by molybdopterin adenylyltransferase: HTH_0977.
Step 5: Adenylated molybdopterin => Molybdoenzyme molybdenum cofactor. Adenylated molybdopterin + Molybdate <=> Molybdoenzyme molybdenum cofactor + AMP + H2O (R09735, EC 2.10.1.1). Catalysed by molybdopterin molybdotransferase: moeA (HTH_0607).

## Reaction sequence 8
Step 1: IMP => N6-(1,2-Dicarboxyethyl)-AMP. GTP + IMP + L-Aspartate <=> GDP + Orthophosphate + N6-(1,2-Dicarboxyethyl)-AMP (R01135, EC 6.3.4.4). Catalysed by adenylosuccinate synthase: purA (HTH_0419).
Step 2: N6-(1,2-Dicarboxyethyl)-AMP => AMP. N6-(1,2-Dicarboxyethyl)-AMP <=> Fumarate + AMP (R01083, EC 4.3.2.2). Catalysed by adenylosuccinate lyase: purB (HTH_1423).
Step 3: AMP => ADP. ATP + AMP <=> 2 ADP (R00127, EC 2.7.4.3). Catalysed by adenylate kinase: HTH_0723.
Step 4: ADP => ATP. ATP + NDP <=> ADP + Nucleoside triphosphate (R00331, EC 2.7.4.6). Catalysed by nucleoside-diphosphate kinase: ndk.

## Reaction sequence 9
Step 1: L-Glutamate => L-Glutamyl-tRNA(Glu). tRNA(Glu) + L-Glutamate + ATP <=> L-Glutamyl-tRNA(Glu) + Diphosphate + AMP (R05578, EC 6.1.1.24). Catalysed by nondiscriminating glutamyl-tRNA synthetase: glnS (HTH_0598).
Step 2: L-Glutamyl-tRNA(Glu) => (S)-4-Amino-5-oxopentanoate. L-Glutamyl-tRNA(Glu) + NADPH + H+ <=> (S)-4-Amino-5-oxopentanoate + tRNA(Glu) + NADP+ (R04109, EC 1.2.1.70). Catalysed by glutamyl-tRNA reductase: hemA (HTH_0328).
Step 3: (S)-4-Amino-5-oxopentanoate => 5-Aminolevulinate. 5-Aminolevulinate <=> (S)-4-Amino-5-oxopentanoate (R02272, EC 5.4.3.8). Catalysed by glutamate-1-semialdehyde 2,1-aminomutase: HTH_0999, HTH_1346.
Step 4: 5-Aminolevulinate => Porphobilinogen. 2 5-Aminolevulinate <=> Porphobilinogen + 2 H2O (R00036, EC 4.2.1.24). Catalysed by porphobilinogen synthase: hemB (HTH_0483).
Step 5: Porphobilinogen => Hydroxymethylbilane. 4 Porphobilinogen + H2O <=> Hydroxymethylbilane + 4 Ammonia (R00084, EC 2.5.1.61). Catalysed by hydroxymethylbilane synthase: hemC (HTH_1266).
Step 6: Hydroxymethylbilane => Uroporphyrinogen III. Hydroxymethylbilane <=> Uroporphyrinogen III + H2O (R03165, EC 4.2.1.75). Catalysed by uroporphyrinogen-III synthase: hemD2 (HTH_1109), hemD1 (HTH_1842).
Step 7: Uroporphyrinogen III => Coproporphyrinogen III. Uroporphyrinogen III <=> Coproporphyrinogen III + 4 CO2 (R03197, EC 4.1.1.37). Catalysed by uroporphyrinogen decarboxylase: hemE (HTH_0774).
Step 8: Coproporphyrinogen III => Protoporphyrinogen IX. Coproporphyrinogen III + 2 S-Adenosyl-L-methionine <=> Protoporphyrinogen IX + 2 CO2 + 2 L-Methionine + 2 5'-Deoxyadenosine (R06895, EC 1.3.98.3). Catalysed by oxygen-independent coproporphyrinogen III oxidase: hemN1 (HTH_1261).
Step 9: Protoporphyrinogen IX => Protoporphyrin. Protoporphyrinogen IX + 3 Oxygen <=> Protoporphyrin + 3 Hydrogen peroxide (R03222, EC 1.3.3.4). Catalysed by protoporphyrinogen/coproporphyrinogen III oxidase: hemG (HTH_1565).
Step 10: Protoporphyrin => Heme. Protoporphyrin + Fe2+ <=> Heme + 2 H+ (R00310, EC 4.98.1.1). Catalysed by protoporphyrin/coproporphyrin ferrochelatase: hemH (HTH_0338).

## Reaction sequence 10 (genes listed for only part of it)
Step 1: GTP => 2,5-Diamino-6-(5-phospho-D-ribosylamino)pyrimidin-4(3H)-one. GTP + 4 H2O <=> Formate + 2,5-Diamino-6-(5-phospho-D-ribosylamino)pyrimidin-4(3H)-one + 2 Orthophosphate (R00425, EC 3.5.4.25). Catalysed by 3,4-dihydroxy 2-butanone 4-phosphate synthase / GTP cyclohydrolase II: HTH_1083.
Step 2: 2,5-Diamino-6-(5-phospho-D-ribosylamino)pyrimidin-4(3H)-one => 5-Amino-6-(5'-phosphoribosylamino)uracil. 2,5-Diamino-6-(5-phospho-D-ribosylamino)pyrimidin-4(3H)-one + H2O <=> 5-Amino-6-(5'-phosphoribosylamino)uracil + Ammonia (R03459, EC 3.5.4.26). Catalysed by diaminohydroxyphosphoribosylaminopyrimidine deaminase / 5-amino-6-(5-phosphoribosylamino)uracil reductase: ribD1 (HTH_0980).
Step 3: 5-Amino-6-(5'-phosphoribosylamino)uracil => 5-Amino-6-(5'-phospho-D-ribitylamino)uracil. 5-Amino-6-(5'-phospho-D-ribitylamino)uracil + NADP+ <=> 5-Amino-6-(5'-phosphoribosylamino)uracil + NADPH + H+ (R03458, EC 1.1.1.193). Catalysed by diaminohydroxyphosphoribosylaminopyrimidine deaminase / 5-amino-6-(5-phosphoribosylamino)uracil reductase: ribD1.
Step 4: 5-Amino-6-(5'-phospho-D-ribitylamino)uracil => 5-Amino-6-(1-D-ribitylamino)uracil. Reaction R07280. No gene is listed for this step.
Step 5: New starting compound: D-Ribulose 5-phosphate => L-3,4-Dihydroxybutan-2-one 4-phosphate. D-Ribulose 5-phosphate <=> L-3,4-Dihydroxybutan-2-one 4-phosphate + Formate (R07281, EC 4.1.99.12). Catalysed by 3,4-dihydroxy 2-butanone 4-phosphate synthase / GTP cyclohydrolase II: HTH_1083.
Step 6: 5-Amino-6-(1-D-ribitylamino)uracil + L-3,4-Dihydroxybutan-2-one 4-phosphate => 6,7-Dimethyl-8-(D-ribityl)lumazine. 5-Amino-6-(1-D-ribitylamino)uracil + L-3,4-Dihydroxybutan-2-one 4-phosphate <=> 6,7-Dimethyl-8-(D-ribityl)lumazine + 2 H2O + Orthophosphate (R04457, EC 2.5.1.78). Catalysed by 6,7-dimethyl-8-ribityllumazine synthase: ribH (HTH_0648).
Step 7: 6,7-Dimethyl-8-(D-ribityl)lumazine => Riboflavin. 2 6,7-Dimethyl-8-(D-ribityl)lumazine <=> Riboflavin + 5-Amino-6-(1-D-ribitylamino)uracil (R00066, EC 2.5.1.9). Catalysed by riboflavin synthase: ribC (HTH_0369).
Step 8: Riboflavin => FMN. ATP + Riboflavin <=> ADP + FMN (R00549, EC 2.7.1.26). Catalysed by riboflavin kinase / FMN adenylyltransferase: ribF (HTH_0344).
Step 9: FMN => FAD. ATP + FMN <=> Diphosphate + FAD (R00161, EC 2.7.7.2). Catalysed by riboflavin kinase / FMN adenylyltransferase: ribF.

## Reaction sequence 11 (genes listed for only part of it)
Step 1: L-Glutamyl-tRNA(Glu) => (S)-4-Amino-5-oxopentanoate. Reaction R04109 (hemA), as in step 2 of reaction sequence 9.
Step 2: (S)-4-Amino-5-oxopentanoate => 5-Aminolevulinate. Reaction R02272 (HTH_0999, HTH_1346), as in step 3 of reaction sequence 9.
Step 3: 5-Aminolevulinate => Porphobilinogen. Reaction R00036 (hemB), as in step 4 of reaction sequence 9.
Step 4: Porphobilinogen => Hydroxymethylbilane. Reaction R00084 (hemC), as in step 5 of reaction sequence 9.
Step 5: Hydroxymethylbilane => Uroporphyrinogen III. Reaction R03165 (hemD2, hemD1), as in step 6 of reaction sequence 9.
Step 6: Uroporphyrinogen III => Coproporphyrinogen III. Reaction R03197 (hemE), as in step 7 of reaction sequence 9.
Step 7: Coproporphyrinogen III => Coproporphyrin III. Coproporphyrinogen III + 3 Oxygen <=> Coproporphyrin III + 3 Hydrogen peroxide (R04178, EC 1.3.3.15). Catalysed by protoporphyrinogen/coproporphyrinogen III oxidase: hemG.
Step 8: Coproporphyrin III => Fe-coproporphyrin III. Fe-coproporphyrin III + 2 H+ <=> Coproporphyrin III + Fe2+ (R11329, EC 4.99.1.9). Catalysed by protoporphyrin/coproporphyrin ferrochelatase: hemH.
Step 9: Fe-coproporphyrin III => Heme. Reaction R11522. No gene is listed for this step.

## Reaction sequence 12 (genes listed for only part of it)
Step 1: L-Glutamyl-tRNA(Glu) => (S)-4-Amino-5-oxopentanoate. Reaction R04109 (hemA), as in step 2 of reaction sequence 9.
Step 2: (S)-4-Amino-5-oxopentanoate => 5-Aminolevulinate. Reaction R02272 (HTH_0999, HTH_1346), as in step 3 of reaction sequence 9.
Step 3: 5-Aminolevulinate => Porphobilinogen. Reaction R00036 (hemB), as in step 4 of reaction sequence 9.
Step 4: Porphobilinogen => Hydroxymethylbilane. Reaction R00084 (hemC), as in step 5 of reaction sequence 9.
Step 5: Hydroxymethylbilane => Uroporphyrinogen III. Reaction R03165 (hemD2, hemD1), as in step 6 of reaction sequence 9.
Step 6: Uroporphyrinogen III => Precorrin 2. 2 S-Adenosyl-L-methionine + Uroporphyrinogen III <=> 2 S-Adenosyl-L-homocysteine + Precorrin 2 (R03194, EC 2.1.1.107). Catalysed by uroporphyrin-III C-methyltransferase: nirE (HTH_0145), cobA1 (HTH_0446), cobA2 (HTH_1108).
Step 7: Precorrin 2 => Sirohydrochlorin. Precorrin 2 + NAD+ <=> Sirohydrochlorin + NADH + H+ (R03947, EC 1.3.1.76). Catalysed by precorrin-2 dehydrogenase: cysG (HTH_0950).
Step 8: Sirohydrochlorin => Siroheme. Reaction R02864. No gene is listed for this step.

## Reaction sequence 13
Step 1: L-Glutamine => Carbamoyl phosphate. 2 ATP + L-Glutamine + HCO3- + H2O <=> 2 ADP + Orthophosphate + L-Glutamate + Carbamoyl phosphate (R00575, EC 6.3.5.5). Catalysed by carbamoyl-phosphate synthase large subunit: carB1 (HTH_0823), carB2 (HTH_1252); carbamoyl-phosphate synthase small subunit: carA (HTH_1256).
Step 2: Carbamoyl phosphate => N-Carbamoyl-L-aspartate. Carbamoyl phosphate + L-Aspartate <=> Orthophosphate + N-Carbamoyl-L-aspartate (R01397, EC 2.1.3.2). Catalysed by aspartate carbamoyltransferase catalytic subunit: HTH_1751.
Step 3: N-Carbamoyl-L-aspartate => (S)-Dihydroorotate. (S)-Dihydroorotate + H2O <=> N-Carbamoyl-L-aspartate (R01993, EC 3.5.2.3). Catalysed by dihydroorotase: pyrC (HTH_0663).
Step 4: (S)-Dihydroorotate => Orotate. (S)-Dihydroorotate + NAD+ <=> Orotate + H+ + NADH (R01869, EC 1.3.1.14). Catalysed by dihydroorotate dehydrogenase electron transfer subunit: HTH_0368; dihydroorotate dehydrogenase (NAD+) catalytic subunit: pyrD (HTH_0418).
Step 5: Orotate + 5-Phospho-alpha-D-ribose 1-diphosphate => Orotidine 5'-phosphate. Orotidine 5'-phosphate + Diphosphate <=> Orotate + 5-Phospho-alpha-D-ribose 1-diphosphate (R01870, EC 2.4.2.10). Catalysed by orotate phosphoribosyltransferase: HTH_0689.
Step 6: Orotidine 5'-phosphate => UMP. Orotidine 5'-phosphate <=> UMP + CO2 (R00965, EC 4.1.1.23). Catalysed by orotidine-5'-phosphate decarboxylase: pyrF (HTH_0873).

## Reaction sequence 14 (genes listed for only part of it)
Step 1: Sulfur-carrier protein => Adenylyl-[sulfur-carrier protein]. Reaction R07459. No gene is listed for this step.
Step 2: Adenylyl-[sulfur-carrier protein] => Thiocarboxy-[sulfur-carrier protein]. Reaction R07461. No gene is listed for this step.
Step 3: New starting compound: Glycine => Iminoglycine. Glycine + Oxygen <=> Iminoglycine + Hydrogen peroxide (R07463, EC 1.4.3.19). Catalysed by glycine oxidase: HTH_1395.
Step 4: 1-Deoxy-D-xylulose 5-phosphate + Iminoglycine + Thiocarboxy-[sulfur-carrier protein] => 2-[(2R,5Z)-2-Carboxy-4-methylthiazol-5(2H)-ylidene]ethyl phosphate. 1-Deoxy-D-xylulose 5-phosphate + Iminoglycine + Thiocarboxy-[sulfur-carrier protein] <=> 2-[(2R,5Z)-2-Carboxy-4-methylthiazol-5(2H)-ylidene]ethyl phosphate + Sulfur-carrier protein + 2 H2O (R10247, EC 2.8.1.10). Catalysed by thiazole synthase: thiG (HTH_1564).
Step 5: 2-[(2R,5Z)-2-Carboxy-4-methylthiazol-5(2H)-ylidene]ethyl phosphate => 2-(2-Carboxy-4-methylthiazol-5-yl)ethyl phosphate. Reaction R09977. No gene is listed for this step.
Step 6: New starting compound: Aminoimidazole ribotide => 4-Amino-2-methyl-5-(phosphooxymethyl)pyrimidine. Aminoimidazole ribotide + S-Adenosyl-L-methionine <=> 4-Amino-2-methyl-5-(phosphooxymethyl)pyrimidine + 5'-Deoxyadenosine + L-Methionine + Formate + CO (R03472, EC 4.1.99.17). Catalysed by phosphomethylpyrimidine synthase: thiC (HTH_0199).
Step 7: 4-Amino-2-methyl-5-(phosphooxymethyl)pyrimidine => 4-Amino-5-hydroxymethyl-2-methylpyrimidine diphosphate. ATP + 4-Amino-2-methyl-5-(phosphooxymethyl)pyrimidine <=> ADP + 4-Amino-5-hydroxymethyl-2-methylpyrimidine diphosphate (R04509, EC 2.7.4.7). Catalysed by hydroxymethylpyrimidine/phosphomethylpyrimidine kinase: HTH_1167.
Step 8: 4-Amino-5-hydroxymethyl-2-methylpyrimidine diphosphate + 2-(2-Carboxy-4-methylthiazol-5-yl)ethyl phosphate => Thiamin monophosphate. 4-Amino-5-hydroxymethyl-2-methylpyrimidine diphosphate + 2-(2-Carboxy-4-methylthiazol-5-yl)ethyl phosphate <=> Thiamin monophosphate + Diphosphate + CO2 (R10712, EC 2.5.1.3). Catalysed by thiamine-phosphate pyrophosphorylase: thiE2 (HTH_0795), thiE1 (HTH_0818).
Step 9: Thiamin monophosphate => Thiamin diphosphate. ATP + Thiamin monophosphate <=> ADP + Thiamin diphosphate (R00617, EC 2.7.4.16). Catalysed by thiamine-monophosphate kinase: thiL (HTH_1601).

## Reaction sequence 15 (genes listed for only part of it)
Step 1: Chorismate => 3-[(1-Carboxyvinyl)oxy]benzoate. Chorismate <=> 3-[(1-Carboxyvinyl)oxy]benzoate + H2O (R10666, EC 4.2.1.151). Catalysed by chorismate dehydratase: HTH_1489.
Step 2: 3-[(1-Carboxyvinyl)oxy]benzoate => 6-Amino-6-deoxyfutalosine. S-Adenosyl-L-methionine + 3-[(1-Carboxyvinyl)oxy]benzoate + H2O <=> 6-Amino-6-deoxyfutalosine + L-Methionine + HCO3- (R10667, EC 2.5.1.120). Catalysed by aminodeoxyfutalosine synthase: HTH_1238.
Step 3: 6-Amino-6-deoxyfutalosine => Dehypoxanthine futalosine. Reaction R10668. No gene is listed for this step.
Step 4: Dehypoxanthine futalosine => Cyclic dehypoxanthine futalosine. Dehypoxanthine futalosine + S-Adenosyl-L-methionine <=> Cyclic dehypoxanthine futalosine + 5'-Deoxyadenosine + L-Methionine (R08588, EC 1.21.98.1). Catalysed by cyclic dehypoxanthinyl futalosine synthase: HTH_1860.
Step 5: Cyclic dehypoxanthine futalosine => 1,4-Dihydroxy-6-naphthoate. Cyclic dehypoxanthine futalosine <=> 1,4-Dihydroxy-6-naphthoate + Glycerone (R08589, EC 4.1.99.29). Catalysed by 5,8-dihydroxy-2-naphthoate synthase: HTH_1590.

## Reaction sequence 16 (genes listed for only part of it)
Step 1: Tetrahydrofolate => 5,10-Methylenetetrahydrofolate. 5,10-Methylenetetrahydrofolate + Glycine + H2O <=> Tetrahydrofolate + L-Serine (R00945, EC 2.1.2.1). Catalysed by glycine hydroxymethyltransferase: glyA (HTH_1832).
Step 2: 5,10-Methylenetetrahydrofolate <=> 5,10-Methenyltetrahydrofolate. 5,10-Methylenetetrahydrofolate + NADP+ <=> 5,10-Methenyltetrahydrofolate + NADPH (R01220, EC 1.5.1.5). Catalysed by methylenetetrahydrofolate dehydrogenase (NADP+) / methenyltetrahydrofolate cyclohydrolase: folD (HTH_0629).
Step 3: 5,10-Methenyltetrahydrofolate <=> 10-Formyltetrahydrofolate. 5,10-Methenyltetrahydrofolate + H2O <=> 10-Formyltetrahydrofolate + H+ (R01655, EC 3.5.4.9). Catalysed by methylenetetrahydrofolate dehydrogenase (NADP+) / methenyltetrahydrofolate cyclohydrolase: folD.
Step 4: 10-Formyltetrahydrofolate => Tetrahydrofolate. Reaction R00943. No gene is listed for this step.

## Reaction sequence 17 (genes listed for only part of it)
Step 1: Octanoyl-[acp] => [Lipoyl-carrier protein E2]-N6-octanoyl-L-lysine. Reaction R12427. No gene is listed for this step.
Step 2: [Lipoyl-carrier protein E2]-N6-octanoyl-L-lysine => Enzyme N6-(dihydrolipoyl)lysine. [Lipoyl-carrier protein E2]-N6-octanoyl-L-lysine + [Fe-S] cluster scaffold protein carrying a [4Fe-4S]2+ cluster + 2 S-Adenosyl-L-methionine + 2 Reduced [2Fe-2S] ferredoxin + 8 H+ <=> Enzyme N6-(dihydrolipoyl)lysine + [Fe-S] cluster scaffold protein + 2 Hydrogen sulfide + 4 Fe2+ + 2 L-Methionine + 2 5'-Deoxyadenosine + 2 Oxidized [2Fe-2S] ferredoxin (R12423, EC 2.8.1.8). Catalysed by lipoyl synthase: lipA1 (HTH_0579), lipA2 (HTH_0701).
Step 3: From the substrate of step 1: Octanoyl-[acp] => [Glycine cleavage system H]-N6-octanoyl-L-lysine. Reaction R12428. No gene is listed for this step.
Step 4: [Glycine cleavage system H]-N6-octanoyl-L-lysine => Dihydrolipoylprotein. [Glycine cleavage system H]-N6-octanoyl-L-lysine + [Fe-S] cluster scaffold protein carrying a [4Fe-4S]2+ cluster + 2 S-Adenosyl-L-methionine + 2 Reduced [2Fe-2S] ferredoxin + 8 H+ <=> Dihydrolipoylprotein + [Fe-S] cluster scaffold protein + 2 Hydrogen sulfide + 4 Fe2+ + 2 L-Methionine + 2 5'-Deoxyadenosine + 2 Oxidized [2Fe-2S] ferredoxin (R12424, EC 2.8.1.8). Catalysed by lipoyl synthase: lipA1, lipA2.

## Further reactions
Demethylmenaquinol => Menaquinol. Demethylmenaquinol + S-Adenosyl-L-methionine <=> Menaquinol + S-Adenosyl-L-homocysteine (R09736, EC 2.1.1.163). Catalysed by demethylmenaquinone methyltransferase / 2-methoxy-6-polyprenyl-1,4-benzoquinol methylase: HTH_1625.
4-Hydroxybenzoate + all-trans-Polyprenyl diphosphate => 4-Hydroxy-3-polyprenylbenzoate. all-trans-Polyprenyl diphosphate + 4-Hydroxybenzoate <=> 4-Hydroxy-3-polyprenylbenzoate + Diphosphate (R05000, EC 2.5.1.39). Catalysed by 4-hydroxybenzoate polyprenyltransferase: ubiA (HTH_0613).
4-Hydroxy-3-polyprenylbenzoate => 2-Polyprenylphenol. 2-Polyprenylphenol + CO2 <=> 4-Hydroxy-3-polyprenylbenzoate (R04985, EC 4.1.1.98). Catalysed by 4-hydroxy-3-polyprenylbenzoate decarboxylase: HTH_0169; flavin prenyltransferase: HTH_0006.
2-Methoxy-6-all-trans-polyprenyl-1,4-benzoquinol => 5-Methoxy-2-methyl-3-(all-trans-polyprenyl)benzene-1,4-diol. S-Adenosyl-L-methionine + 2-Methoxy-6-all-trans-polyprenyl-1,4-benzoquinol <=> S-Adenosyl-L-homocysteine + 5-Methoxy-2-methyl-3-(all-trans-polyprenyl)benzene-1,4-diol (R09737, EC 2.1.1.201). Catalysed by demethylmenaquinone methyltransferase / 2-methoxy-6-polyprenyl-1,4-benzoquinol methylase: HTH_1625.
2,5-Diamino-6-(5-phospho-D-ribosylamino)pyrimidin-4(3H)-one => 2,5-Diamino-6-(5-phospho-D-ribitylamino)pyrimidin-4(3H)-one. 2,5-Diamino-6-(5-phospho-D-ribosylamino)pyrimidin-4(3H)-one + NADH + H+ <=> 2,5-Diamino-6-(5-phospho-D-ribitylamino)pyrimidin-4(3H)-one + NAD+ (R09375, EC 1.1.1.302). Catalysed by 2,5-diamino-6-(ribosylamino)-4(3H)-pyrimidinone 5'-phosphate reductase: ribD2 (HTH_1632).
2,5-Diamino-6-(5-phospho-D-ribosylamino)pyrimidin-4(3H)-one => 2,5-Diamino-6-(5-phospho-D-ribitylamino)pyrimidin-4(3H)-one. 2,5-Diamino-6-(5-phospho-D-ribosylamino)pyrimidin-4(3H)-one + NADPH + H+ <=> 2,5-Diamino-6-(5-phospho-D-ribitylamino)pyrimidin-4(3H)-one + NADP+ (R09376, EC 1.1.1.302). Catalysed by 2,5-diamino-6-(ribosylamino)-4(3H)-pyrimidinone 5'-phosphate reductase: ribD2.
6-(Hydroxymethyl)-7,8-dihydropterin => Dihydropteroate. 6-(Hydroxymethyl)-7,8-dihydropterin + 4-Aminobenzoate <=> Dihydropteroate + H2O (R03066, EC 2.5.1.15). Catalysed by dihydropteroate synthase: folP (HTH_1666).
6-Hydroxymethyl-7,8-dihydropterin diphosphate => Dihydropteroate. 6-Hydroxymethyl-7,8-dihydropterin diphosphate + 4-Aminobenzoate <=> Diphosphate + Dihydropteroate (R03067, EC 2.5.1.15). Catalysed by dihydropteroate synthase: folP.
Dihydropteroate => Dihydrofolate. ATP + Dihydropteroate + L-Glutamate <=> ADP + Orthophosphate + Dihydrofolate (R02237, EC 6.3.2.12, 6.3.2.17). Catalysed by dihydrofolate synthase / folylpolyglutamate synthase: folC (HTH_0500).
D-Glucose 1-phosphate => UDP-glucose. UTP + D-Glucose 1-phosphate <=> Diphosphate + UDP-glucose (R00289, EC 2.7.7.9). Catalysed by UTP--glucose-1-phosphate uridylyltransferase: galU (HTH_0600).
UDP-glucose => UDP-glucuronate. UDP-glucose + H2O + 2 NAD+ <=> UDP-glucuronate + 2 NADH + 2 H+ (R00286, EC 1.1.1.22). Catalysed by UDPglucose 6-dehydrogenase: nsd (HTH_0366).
O-Phospho-4-hydroxy-L-threonine => 2-Amino-3-oxo-4-phosphonooxybutyrate. O-Phospho-4-hydroxy-L-threonine + NAD+ <=> 2-Amino-3-oxo-4-phosphonooxybutyrate + NADH + H+ (R05681, EC 1.1.1.262). Catalysed by 4-hydroxythreonine-4-phosphate dehydrogenase: pdxA (HTH_0585).
2-Amino-3-oxo-4-phosphonooxybutyrate => 3-Amino-2-oxopropyl phosphate. 2-Amino-3-oxo-4-phosphonooxybutyrate <=> 3-Amino-2-oxopropyl phosphate + CO2 (R07406, EC 1.1.1.262). Catalysed by 4-hydroxythreonine-4-phosphate dehydrogenase: pdxA.
3-Amino-2-oxopropyl phosphate => Pyridoxine phosphate. 3-Amino-2-oxopropyl phosphate + 1-Deoxy-D-xylulose 5-phosphate <=> Pyridoxine phosphate + Orthophosphate + 2 H2O (R05838, EC 2.6.99.2). Catalysed by pyridoxine 5-phosphate synthase: pdxJ (HTH_0273).
Pimelate => Pimeloyl-CoA. ATP + Pimelate + CoA <=> AMP + Diphosphate + Pimeloyl-CoA (R03209, EC 6.2.1.14). Catalysed by 6-carboxyhexanoate--CoA ligase: bioW (HTH_1774).
8-Amino-7-(carboxyamino)nonanoate => Dethiobiotin. 8-Amino-7-(carboxyamino)nonanoate + ATP <=> Dethiobiotin + ADP + Orthophosphate (R12934, EC 6.3.3.3). Catalysed by dethiobiotin synthetase: bioD.
Siroheme => 12,18-Didecarboxysiroheme. Siroheme <=> 12,18-Didecarboxysiroheme + 2 CO2 (R12000, EC 4.1.1.111). Catalysed by siroheme decarboxylase: nirD (HTH_0209).
Chorismate => 4-Amino-4-deoxychorismate. Chorismate + L-Glutamine <=> 4-Amino-4-deoxychorismate + L-Glutamate (R01716, EC 2.6.1.85). Catalysed by para-aminobenzoate synthetase component I: HTH_0363.
4-Amino-4-deoxychorismate => 4-Aminobenzoate. 4-Amino-4-deoxychorismate <=> 4-Aminobenzoate + Pyruvate (R05553, EC 4.1.3.38). Catalysed by 4-amino-4-deoxychorismate lyase: HTH_0364.
Phylloquinone => Phylloquinol. Phylloquinone + NADH + H+ <=> Phylloquinol + NAD+ (R03816, EC 1.6.5.2). Catalysed by NAD(P)H dehydrogenase (quinone): mdaB (HTH_1759).
Heme => Heme O. Heme + H2O + trans,trans-Farnesyl diphosphate <=> Heme O + Diphosphate (R07411, EC 2.5.1.141). Catalysed by heme o synthase: ctaB (HTH_0697).
Heme O => Heme A. Heme O + H2O + 2 Acceptor <=> Heme A + 2 Reduced acceptor (R07412, EC 1.17.99.9). Catalysed by heme a synthase: ctaA (HTH_0696).
GTP => 7,8-Dihydroneopterin 3'-triphosphate. GTP + H2O <=> 7,8-Dihydroneopterin 3'-triphosphate + Formate (R00424, EC 3.5.4.16). Catalysed by GTP cyclohydrolase IA: folE (HTH_1087).
7,8-Dihydroneopterin 3'-triphosphate => 6-Pyruvoyltetrahydropterin. 7,8-Dihydroneopterin 3'-triphosphate <=> 6-Pyruvoyltetrahydropterin + Triphosphate (R04286, EC 4.2.3.12). Catalysed by 6-pyruvoyltetrahydropterin/6-carboxytetrahydropterin synthase: HTH_0703, HTH_1038.
4-Methyl-5-(2-phosphooxyethyl)thiazole + 4-Amino-5-hydroxymethyl-2-methylpyrimidine diphosphate => Thiamin monophosphate. 4-Amino-5-hydroxymethyl-2-methylpyrimidine diphosphate + 4-Methyl-5-(2-phosphooxyethyl)thiazole <=> Diphosphate + Thiamin monophosphate (R03223, EC 2.5.1.3). Catalysed by thiamine-phosphate pyrophosphorylase: thiE2, thiE1.
Menaquinone => Menaquinol. Menaquinone + H+ + NADH <=> Menaquinol + NAD+ (R02964, EC 1.6.5.2). Catalysed by NAD(P)H dehydrogenase (quinone): mdaB.
NAD+ => NADP+. ATP + NAD+ <=> ADP + NADP+ (R00104, EC 2.7.1.23). Catalysed by NAD+ kinase: HTH_0084.
Tetrahydrofolate <=> THF-L-glutamate. ATP + Tetrahydrofolate + L-Glutamate <=> ADP + Orthophosphate + THF-L-glutamate (R00942, EC 6.3.2.17). Catalysed by dihydrofolate synthase / folylpolyglutamate synthase: folC.
UDP-glucuronate <=> UDP-D-galacturonate (R01385, EC 5.1.3.6). Catalysed by UDP-glucuronate 4-epimerase: HTH_1357.
4-Amino-5-hydroxymethyl-2-methylpyrimidine => 4-Amino-2-methyl-5-(phosphooxymethyl)pyrimidine. ATP + 4-Amino-5-hydroxymethyl-2-methylpyrimidine <=> ADP + 4-Amino-2-methyl-5-(phosphooxymethyl)pyrimidine (R03471, EC 2.7.1.49). Catalysed by hydroxymethylpyrimidine/phosphomethylpyrimidine kinase: HTH_1167.
Enzyme N6-(dihydrolipoyl)lysine <=> Enzyme N6-(lipoyl)lysine. Enzyme N6-(dihydrolipoyl)lysine + NAD+ <=> Enzyme N6-(lipoyl)lysine + NADH + H+ (R07618, EC 1.8.1.4). Catalysed by dihydrolipoyl dehydrogenase: lpdA2 (HTH_1209), HTH_1496.
L-Methionine => S-Adenosyl-L-methionine. Orthophosphate + Diphosphate + S-Adenosyl-L-methionine <=> ATP + L-Methionine + H2O (R00177, EC 2.5.1.6). Catalysed by S-adenosylmethionine synthetase: metK2 (HTH_0608), metK1 (HTH_1593).
Nicotinamide => Nicotinate. Nicotinamide + H2O <=> Nicotinate + Ammonia (R01268, EC 3.5.1.19). Catalysed by nicotinamidase/pyrazinamidase: pncA (HTH_0333).
Nicotinate => Nicotinate D-ribonucleotide. Nicotinate D-ribonucleotide + Diphosphate + ADP + Orthophosphate <=> Nicotinate + 5-Phospho-alpha-D-ribose 1-diphosphate + ATP + H2O + H+ (R01724, EC 6.3.4.21). Catalysed by nicotinate phosphoribosyltransferase: pncB (HTH_1290).
L-Cysteine => [Enzyme]-S-sulfanylcysteine. [Enzyme]-cysteine + L-Cysteine <=> [Enzyme]-S-sulfanylcysteine + L-Alanine (R07460, EC 2.8.1.7). Catalysed by cysteine desulfurase: nifS1 (HTH_1131), nifS2 (HTH_1157).
Octanoic acid => [Lipoyl-carrier protein E2]-N6-octanoyl-L-lysine. ATP + Octanoic acid + Lipoyl-carrier protein E2 <=> [Lipoyl-carrier protein E2]-N6-octanoyl-L-lysine + AMP + Diphosphate (R12429, EC 6.3.1.20). Catalysed by lipoate---protein ligase: HTH_1048, HTH_1271, lplA (HTH_1603).
THF-polyglutamate <=> THF-polyglutamate. ATP + THF-polyglutamate(n) + L-Glutamate <=> ADP + Orthophosphate + THF-polyglutamate(n+1) (R04241, EC 6.3.2.17). Catalysed by dihydrofolate synthase / folylpolyglutamate synthase: folC.

## Other genes on the map
folK (HTH_1156): 2-amino-4-hydroxy-6-hydroxymethyldihydropteridine pyrophosphokinase [K00950; EC 2.7.6.3]

Name of this pathway: Biosynthesis of cofactors - Hydrogenobacter thermophilus
KEGG pathway hth01240
Class: Pathway map

## Modules complete in this genome
Adenine ribonucleotide biosynthesis, IMP => ADP,ATP (M00049)
Pyrimidine ribonucleotide biosynthesis, UMP => UDP/UTP,CDP/CTP (M00052)
NAD biosynthesis, aspartate => quinolinate => NAD (M00115)
Pantothenate biosynthesis, valine/L-aspartate => pantothenate (M00119)
Coenzyme A biosynthesis, pantothenate => CoA (M00120)
Biotin biosynthesis, pimeloyl-ACP/CoA => biotin (M00123)
Pimeloyl-ACP biosynthesis, BioC-BioH pathway, malonyl-ACP => pimeloyl-ACP (M00572)
Biotin biosynthesis, BioW pathway, pimelate => pimeloyl-CoA => biotin (M00577)
Molybdenum cofactor biosynthesis, GTP => molybdenum cofactor (M00880)
